Inorganic Ion Transport and Metabolism in Sanguibacter keddieii DSM 10542
Subsystem of KBase model GCF_000024925.1, a genome-scale metabolic model of Sanguibacter keddieii DSM 10542. It holds 12 reactions and 16 genes.
The model file names no subsystems; reactions are grouped by the subsystem or pathway that their identifiers have in BiGG, VMH, KEGG or MetaCyc, so a group may be only a fragment of its pathway.

- H+ [extracellular space] + Nitrite [extracellular space] <-> H+ [cytosol] + Nitrite [cytosol]. nitrite transport in via proton symport, reversible, encoded by SKED_RS17095.
- H2O [cytosol] + ATP [cytosol] + Cd2+ [cytosol] -> ADP [cytosol] + Phosphate [cytosol] + H+ [cytosol] + Cd2+ [extracellular space]. Cadmium-translocating P-type ATPase (EC 3.6.3.3, 3.6.3.46, 3.A.3.-.-), encoded by SKED_RS18880 and SKED_RS17765 and SKED_RS05805.
- O2 + FMNH2 + Sulfoacetate -> H2O + Glyoxalate + FMN + H+ + Sulfite in the cytosol. FMNH2-dependent monooxygenase (sulfoacetate), encoded by SKED_RS17005.
- H2O [cytosol] + ATP [cytosol] + Phosphate [extracellular space] <-> ADP [cytosol] + 2 Phosphate [cytosol] + H+ [cytosol]. phosphate-transporting ATPase (EC 3.6.3.27, 3.A.1.7.-, 7.3.2.1), encoded by SKED_RS15645 and SKED_RS15640 and SKED_RS15650 and SKED_RS15655.
- H2O [cytosol] + ATP [cytosol] + Zn2+ [extracellular space] -> ADP [cytosol] + Phosphate [cytosol] + Zn2+ [cytosol] + H+ [cytosol]. zinc transport via ABC system (EC 3.A.1.15.-, 7.2.2.s), encoded by SKED_RS06710 and SKED_RS06705 and SKED_RS06700 and SKED_RS18095.
- H2O [cytosol] + ATP [cytosol] + K+ [extracellular space] -> ADP [cytosol] + Phosphate [cytosol] + H+ [cytosol] + K+ [cytosol]. K(+)-importing ATPase (EC 3.6.3.10, 3.6.3.12, 7.2.2.d), encoded by SKED_RS13270 or SKED_RS13275 or SKED_RS13265.
- O2 + Taurine + FMNH2 -> H2O + FMN + H+ + Sulfite + Aminoacetaldehyde in the cytosol. FMN-dependent monooxygenase (taurine) (EC 1.14.14.5), encoded by SKED_RS17005.
- H2O [cytosol] + ATP [cytosol] + fe3 [extracellular space] -> ADP [cytosol] + Phosphate [cytosol] + H+ [cytosol] + fe3 [cytosol]. ATP phosphohydrolase (ferric-ion-transporting) (EC 3.6.3.30, 7.2.2.e), no gene assigned.
- H2O [cytosol] + ATP [cytosol] + Hg2+ [cytosol] -> ADP [cytosol] + Phosphate [cytosol] + H+ [cytosol] + Hg2+ [extracellular space]. Mercury (Hg+2) ABC transporter, encoded by SKED_RS18880 and SKED_RS17765 and SKED_RS05805.
- O2 + FMNH2 + ethanesulfonate -> H2O + FMN + H+ + Acetaldehyde + Sulfite in the cytosol. FMNH2-dependent monooxygenase (ethanesulfonate), encoded by SKED_RS17005.
- O2 + FMNH2 + Isethionate -> H2O + FMN + H+ + Sulfite + Glycolaldehyde in the cytosol. FMNH2-dependent monooxygenase (EC 1.14.14.5), encoded by SKED_RS17005.
- Sulfate + H+ -> 2 O2 + H2S in the cytosol. Hydrogen sulfide oxidation, no gene assigned.